Fructose and mannose metabolism - Sphingomonas sp. NIC1
KEGG pathway snj00051
Organism: Sphingomonas sp. NIC1 (Prokaryotes > Bacteria > Alphaproteobacteria > Sphingomonas)
Derived from the reference map by orthology, which does not show that the pathway is active here.
Class: Metabolism > Carbohydrate metabolism

GDP-Man biosynthesis, Fru-6P => GDP-Man (module M01000, complete in this genome):
1. D-Fructose 6-phosphate <=> D-Mannose 6-phosphate. D-Mannose 6-phosphate <=> D-Fructose 6-phosphate (R00772, EC 5.3.1.8). Catalysed by mannose-6-phosphate isomerase: A7E77_14840.
2. D-Mannose 6-phosphate <=> D-Mannose 1-phosphate (R01818, EC 5.4.2.8). Catalysed by phosphomannomutase: A7E77_08550.
3. D-Mannose 1-phosphate => GDP-mannose. GTP + D-Mannose 1-phosphate <=> Diphosphate + GDP-mannose (R00885, EC 2.7.7.13). Catalysed by mannose-1-phosphate guanylyltransferase: A7E77_09585.

Further reactions:
* D-Fructose => D-Fructose 6-phosphate. ATP + D-Fructose <=> ADP + D-Fructose 6-phosphate (R00760, EC 2.7.1.4). Catalysed by fructokinase: A7E77_02865.
* D-Fructose 1,6-bisphosphate => D-Fructose 6-phosphate. D-Fructose 1,6-bisphosphate + H2O <=> D-Fructose 6-phosphate + Orthophosphate (R00762, EC 3.1.3.11). Catalysed by fructose-1,6-bisphosphatase II / sedoheptulose-1,7-bisphosphatase: A7E77_09660.
* D-Fructose 1,6-bisphosphate <=> D-Glyceraldehyde 3-phosphate. D-Fructose 1,6-bisphosphate <=> Glycerone phosphate + D-Glyceraldehyde 3-phosphate (R01068, EC 4.1.2.13). Catalysed by fructose-bisphosphate aldolase, class I: A7E77_01200.
* D-Glyceraldehyde 3-phosphate <=> Glycerone phosphate (R01015, EC 5.3.1.1). Catalysed by triosephosphate isomerase (TIM): A7E77_00985.
* D-Fructose 1-phosphate <=> Glycerone phosphate + D-Glyceraldehyde (R02568, EC 4.1.2.13). Catalysed by fructose-bisphosphate aldolase, class I: A7E77_01200.
* D-Mannose => D-Mannose 6-phosphate. Protein N(pi)-phospho-L-histidine + D-Mannose <=> Protein histidine + D-Mannose 6-phosphate (R02630, EC 2.7.1.191). Catalysed by mannose PTS system EIIA component: A7E77_15240.
* L-Rhamnofuranose => L-Rhamnono-1,4-lactone. L-Rhamnofuranose + NAD+ <=> L-Rhamnono-1,4-lactone + NADH + H+ (R03942, EC 1.1.1.173). Catalysed by L-rhamnose 1-dehydrogenase: A7E77_11680.
* L-Rhamnonate => 2-Dehydro-3-deoxy-L-rhamnonate. L-Rhamnonate <=> 2-Dehydro-3-deoxy-L-rhamnonate + H2O (R03774, EC 4.2.1.90). Catalysed by L-rhamnonate dehydratase: A7E77_11685.
* 2-Dehydro-3-deoxy-L-rhamnonate => 2,4-Diketo-3-deoxy-L-fuconate. 2-Dehydro-3-deoxy-L-rhamnonate + NAD+ <=> 2,4-Diketo-3-deoxy-L-fuconate + NADH + H+ (R11339, EC 1.1.1.401). Catalysed by 2-dehydro-3-deoxy-L-rhamnonate dehydrogenase (NAD+): A7E77_11695.
* 2,4-Diketo-3-deoxy-L-fuconate => (S)-Lactate. 2,4-Diketo-3-deoxy-L-fuconate + H2O <=> (S)-Lactate + Pyruvate (R10691, EC 3.7.1.26). Catalysed by 2,4-didehydro-3-deoxy-L-rhamnonate hydrolase: A7E77_11690.
* alpha-D-Glucose <=> D-Fructose (R00878, EC 5.3.1.5). Catalysed by xylose isomerase: A7E77_04035.
* L-Rhamnose => L-Rhamnono-1,4-lactone. L-Rhamnose + NADP+ <=> L-Rhamnono-1,4-lactone + NADPH + H+ (R10788, EC 1.1.1.377, 1.1.1.378). Catalysed by L-rhamnose 1-dehydrogenase: A7E77_11680.
* L-Rhamnose => L-Rhamnono-1,4-lactone. L-Rhamnose + NAD+ <=> L-Rhamnono-1,4-lactone + NADH + H+ (R10995, EC 1.1.1.378). Catalysed by L-rhamnose 1-dehydrogenase: A7E77_11680.

Other genes on the map:
* A7E77_08610: ribose 5-phosphate isomerase

Modules complete in this genome:
* GDP-Man biosynthesis, Fru-6P => GDP-Man (M01000)
